Enterococcus faecalis ATCC 29212 (maitevs/proyecto_redes): Fatty acid synthesis
Organism: Enterococcus faecalis ATCC 29212
77 reactions and 7 genes.
The model file names no subsystems; reactions are grouped by the subsystem or pathway that their identifiers have in BiGG, VMH, KEGG or MetaCyc, so a group may be only a fragment of its pathway.

- ATP-energy + CoA + Tetradecanoate (n-C14:0) -> AMP + Diphosphate + Tetradecanoyl-CoA (n-C14:0CoA) in the cytosol. Fatty-Acid- Coenzyme A Ligase (Tetradecanoate), encoded by BQ6123_RS07090.
- ATP-energy + CoA + Hexadecanoate (n-C16:0) -> AMP + Palmityl-CoA + Diphosphate in the cytosol. C160 Fatty Acid Activation, encoded by BQ6123_RS07090.
- ATP-energy + CoA + Octadecanoate (n-C18:0) -> AMP + Diphosphate + Stearoyl-CoA (n-C18:0CoA) in the cytosol. C180 Fatty Acid Activation, encoded by BQ6123_RS07090.
- ATP-energy + CoA + Octadecenoate (N-C18:1) -> AMP + Octadecenoyl-CoA (n-C18:1CoA) + Diphosphate in the cytosol. C181 Fatty Acid Activation, encoded by BQ6123_RS07090.
- 10-methyl-trans-undec-2-enoyl-ACP + H+ + NADH -> 10-methyl-undecanoyl-ACP + NAD+ in the cytosol. 10-methyl-trans-undec-2-enoyl-ACPNAD+ oxidoreductase (A-specific), encoded by BQ6123_RS07660.
- 10-methyl-undecanoyl-ACP + H+ + Malonyl-[acyl-carrier protein] -> 12-methyl-3-oxo-tridecanoyl-ACP + Acyl carrier protein + CO2 in the cytosol. 10-methyl-undecanoyl-ACPmalonyl-[acyl-carrier-protein] C-acyltransferase (decarboxylating), encoded by BQ6123_RS13405 and (BQ6123_RS13430 or BQ6123_RS07655).
- 12-methyl-3-oxo-tridecanoyl-ACP + H+ + NADPH <-> 12-methyl-3-hydroxy-tridecanoyl-ACP + NADP+ in the cytosol. 12-methyl-3-oxo-tridecanoyl-ACPNADP+ oxidoreductase, encoded by BQ6123_RS13425.
- 12-methyl-trans-tridec-2-enoyl-ACP + H+ + NADH -> 12-methyl-tridecanoyl-ACP + NAD+ in the cytosol. 12-methyl-trans-tridec-2-enoyl-ACPNAD+ oxidoreductase (A-specific), encoded by BQ6123_RS07660.
- 12-methyl-tridecanoyl-ACP + H+ + Malonyl-[acyl-carrier protein] -> 14-methyl-3-oxo-pentadecanoyl-ACP + Acyl carrier protein + CO2 in the cytosol. 12-methyl-tridecanoyl-ACPmalonyl-[acyl-carrier-protein] C-acyltransferase (decarboxylating), encoded by (BQ6123_RS07655 or BQ6123_RS13430) and BQ6123_RS13405.
- 14-methyl-3-oxo-pentadecanoyl-ACP + H+ + NADPH <-> 14-methyl-3-hydroxy-pentadecanoyl-ACP + NADP+ in the cytosol. 14-methyl-3-oxo-pentadecanoyl-ACPNADP+ oxidoreductase, encoded by BQ6123_RS13425.
- 14-methyl-trans-pentadec-2-enoyl-ACP + H+ + NADH -> 14-methyl-pentadecanoyl-ACP + NAD+ in the cytosol. 14-methyl-trans-pentadec-2-enoyl-ACPNAD+ oxidoreductase (A-specific), encoded by BQ6123_RS07660.
- 4-methyl-trans-pent-2-enoyl-ACP + H+ + NADH -> 4-methyl-pentanoyl-ACP + NAD+ in the cytosol. 4-methyl-trans-pent-2-enoyl-ACPNAD+ oxidoreductase (A-specific), encoded by BQ6123_RS07660.
- 4-methyl-pentanoyl-ACP + H+ + Malonyl-[acyl-carrier protein] -> 6-methyl-3-oxo-heptanoyl-ACP + Acyl carrier protein + CO2 in the cytosol. 4-methyl-pentanoyl-ACPmalonyl-[acyl-carrier-protein] C-acyltransferase (decarboxylating), encoded by BQ6123_RS13405 and (BQ6123_RS07655 or BQ6123_RS13430).
- 6-methyl-3-oxo-heptanoyl-ACP + H+ + NADPH <-> 6-methyl-3-hydroxy-heptanoyl-ACP + NADP+ in the cytosol. 6-methyl-3-oxo-heptanoyl-ACPNADP+ oxidoreductase, encoded by BQ6123_RS13425.
- 6-methyl-trans-hept-2-enoyl-ACP + H+ + NADH -> 6-methyl-heptanoyl-ACP + NAD+ in the cytosol. 6-methyl-trans-hept-2-enoyl-ACPNAD+ oxidoreductase (A-specific), encoded by BQ6123_RS07660.
- 6-methyl-heptanoyl-ACP + H+ + Malonyl-[acyl-carrier protein] -> 8-methyl-3-oxo-nonanoyl-ACP + Acyl carrier protein + CO2 in the cytosol. 6-methyl-heptanoyl-ACPmalonyl-[acyl-carrier-protein] C-acyltransferase (decarboxylating), encoded by BQ6123_RS13405 and (BQ6123_RS07655 or BQ6123_RS13430).
- 8-methyl-3-oxo-nonanoyl-ACP + H+ + NADPH <-> 8-methyl-3-hydroxy-nonanoyl-ACP + NADP+ in the cytosol. 8-methyl-3-oxo-nonanoyl-ACPNADP+ oxidoreductase, encoded by BQ6123_RS13425.
- 8-methyl-trans-non-2-enoyl-ACP + H+ + NADH -> 8-methyl-nonanoyl-ACP + NAD+ in the cytosol. 8-methyl-trans-non-2-enoyl-ACPNAD+ oxidoreductase (A-specific), encoded by BQ6123_RS07660.
- 8-methyl-nonanoyl-ACP + H+ + Malonyl-[acyl-carrier protein] -> 10-methyl-3-oxo-undecanoyl-ACP + Acyl carrier protein + CO2 in the cytosol. 8-methyl-nonanoyl-ACPmalonyl-[acyl-carrier-protein] C-acyltransferase (decarboxylating), encoded by BQ6123_RS13405 and (BQ6123_RS07655 or BQ6123_RS13430).
- 10-methyl-3-oxo-undecanoyl-ACP + H+ + NADPH <-> 10-methyl-3-hydroxy-undecanoyl-ACP + NADP+ in the cytosol. 10-methyl-3-oxo-undecanoyl-ACPNADP+ oxidoreductase, encoded by BQ6123_RS13425.
- 2-methylpropionyl-ACP,isobutyryl-ACP + H+ + Malonyl-[acyl-carrier protein] -> 4-methyl-3-oxo-pentanoyl-ACP + Acyl carrier protein + CO2 in the cytosol. 2-methylpropionyl-ACPmalonyl-[acyl-carrier-protein] C-acyltransferase (decarboxylating), encoded by BQ6123_RS13405 and (BQ6123_RS07655 or BQ6123_RS13430).
- 4-methyl-3-oxo-pentanoyl-ACP + H+ + NADPH <-> 4-methyl-3-hydroxy-pentanoyl-ACP + NADP+ in the cytosol. 4-methyl-3-oxo-pentanoyl-ACPNADP+ oxidoreductase, encoded by BQ6123_RS13425.
- 3-methylbutanoyl-ACP,isovaleryl-ACP + H+ + Malonyl-[acyl-carrier protein] -> 5-methyl-3-oxo-hexanoyl-ACP + Acyl carrier protein + CO2 in the cytosol. 3-methylbutanoyl-ACPmalonyl-[acyl-carrier-protein] C-acyltransferase (decarboxylating), encoded by (BQ6123_RS07655 or BQ6123_RS13430) and BQ6123_RS13405.
- 5-methyl-3-oxo-hexanoyl-ACP + H+ + NADPH <-> 5-methyl-3-hydroxy-hexanoyl-ACP + NADP+ in the cytosol. 5-methyl-3-oxo-hexanoyl-ACPNADP+ oxidoreductase, encoded by BQ6123_RS13425.
- 5-methyl-3-hydroxy-hexanoyl-ACP -> 5-methyl-trans-hex-2-enoyl-ACP + H2O in the cytosol. 5-methyl-3-hydroxy-hexanoyl-ACP hydro-lyase, no gene assigned.
- 5-methyl-trans-hex-2-enoyl-ACP + H+ + NADH -> 5-methyl-hexanoyl-ACP + NAD+ in the cytosol. 5-methyl-trans-hex-2-enoyl-ACPNAD+ oxidoreductase (A-specific), encoded by BQ6123_RS07660.
- 5-methyl-hexanoyl-ACP + H+ + Malonyl-[acyl-carrier protein] -> 7-methyl-3-oxo-octanoyl-ACP + Acyl carrier protein + CO2 in the cytosol. 5-methyl-hexanoyl-ACPmalonyl-[acyl-carrier-protein] C-acyltransferase (decarboxylating), encoded by BQ6123_RS13405 and (BQ6123_RS13430 or BQ6123_RS07655).
- 7-methyl-3-oxo-octanoyl-ACP + H+ + NADPH <-> 7-methyl-3-hydroxy-octanoyl-ACP + NADP+ in the cytosol. 7-methyl-3-oxo-octanoyl-ACPNADP+ oxidoreductase, encoded by BQ6123_RS13425.
- 7-methyl-3-hydroxy-octanoyl-ACP -> 7-methyl-trans-oct-2-enoyl-ACP + H2O in the cytosol. 7-methyl-3-hydroxy-octanoyl-ACP hydro-lyase, no gene assigned.
- 7-methyl-trans-oct-2-enoyl-ACP + H+ + NADH -> 7-methyl-octanoyl-ACP + NAD+ in the cytosol. 7-methyl-trans-oct-2-enoyl-ACPNAD+ oxidoreductase (A-specific), encoded by BQ6123_RS07660.
- 7-methyl-octanoyl-ACP + H+ + Malonyl-[acyl-carrier protein] -> 9-methyl-3-oxo-decanoyl-ACP + Acyl carrier protein + CO2 in the cytosol. 7-methyl-octanoyl-ACPmalonyl-[acyl-carrier-protein] C-acyltransferase (decarboxylating), encoded by (BQ6123_RS13430 or BQ6123_RS07655) and BQ6123_RS13405.
- 9-methyl-3-oxo-decanoyl-ACP + H+ + NADPH <-> 9-methyl-3-hydroxy-decanoyl-ACP + NADP+ in the cytosol. 9-methyl-3-oxo-decanoyl-ACPNADP+ oxidoreductase, encoded by BQ6123_RS13425.
- 9-methyl-3-hydroxy-decanoyl-ACP -> 9-methyl-trans-dec-2-enoyl-ACP + H2O in the cytosol. 9-methyl-3-hydroxy-decanoyl-ACP hydro-lyase, no gene assigned.
- 9-methyl-trans-dec-2-enoyl-ACP + H+ + NADH -> 9-methyl-decanoyl-ACP + NAD+ in the cytosol. 9-methyl-trans-dec-2-enoyl-ACPNAD+ oxidoreductase (A-specific), encoded by BQ6123_RS07660.
- 9-methyl-decanoyl-ACP + H+ + Malonyl-[acyl-carrier protein] -> 11-methyl-3-oxo-dodecanoyl-ACP + Acyl carrier protein + CO2 in the cytosol. 9-methyl-decanoyl-ACPmalonyl-[acyl-carrier-protein] C-acyltransferase (decarboxylating), encoded by BQ6123_RS13405 and (BQ6123_RS13430 or BQ6123_RS07655).
- 11-methyl-3-oxo-dodecanoyl-ACP + H+ + NADPH <-> 11-methyl-3-hydroxy-dodecanoyl-ACP + NADP+ in the cytosol. 11-methyl-3-oxo-dodecanoyl-ACPNADP+ oxidoreductase, encoded by BQ6123_RS13425.
- 11-methyl-3-hydroxy-dodecanoyl-ACP -> 11-methyl-trans-dodec-2-enoyl-ACP + H2O in the cytosol. 11-methyl-3-hydroxy-dodecanoyl-ACP hydro-lyase, no gene assigned.
- 11-methyl-trans-dodec-2-enoyl-ACP + H+ + NADH -> 11-methyl-dodecanoyl-ACP + NAD+ in the cytosol. 11-methyl-trans-dodec-2-enoyl-ACPNAD+ oxidoreductase (A-specific), encoded by BQ6123_RS07660.
- 11-methyl-dodecanoyl-ACP + H+ + Malonyl-[acyl-carrier protein] -> 13-methyl-3-oxo-tetra-decanoyl-ACP + Acyl carrier protein + CO2 in the cytosol. 11-methyl-dodecanoyl-ACPmalonyl-[acyl-carrier-protein] C-acyltransferase (decarboxylating), encoded by BQ6123_RS13405 and (BQ6123_RS07655 or BQ6123_RS13430).
- 13-methyl-3-oxo-tetra-decanoyl-ACP + H+ + NADPH <-> 13-methyl-3-hydroxy-tetra-decanoyl-ACP + NADP+ in the cytosol. 13-methyl-3-oxo-tetra-decanoyl-ACPNADP+ oxidoreductase, encoded by BQ6123_RS13425.
- 13-methyl-3-hydroxy-tetra-decanoyl-ACP -> 13-methyl-trans-tetra-dec-2-enoyl-ACP + H2O in the cytosol. 13-methyl-3-hydroxy-tetra-decanoyl-ACP hydro-lyase, no gene assigned.
- 13-methyl-trans-tetra-dec-2-enoyl-ACP + H+ + NADH -> 13-methyl-tetra-decanoyl-ACP + NAD+ in the cytosol. 13-methyl-trans-tetra-dec-2-enoyl-ACPNAD+ oxidoreductase (A-specific), encoded by BQ6123_RS07660.
- 13-methyl-tetra-decanoyl-ACP + H+ + Malonyl-[acyl-carrier protein] -> 15-methyl-3-oxo-hexa-decanoyl-ACP + Acyl carrier protein + CO2 in the cytosol. 13-methyl-tetra-decanoyl-ACPmalonyl-[acyl-carrier-protein] C-acyltransferase (decarboxylating), encoded by (BQ6123_RS07655 or BQ6123_RS13430) and BQ6123_RS13405.
- 15-methyl-3-oxo-hexa-decanoyl-ACP + H+ + NADPH <-> 15-methyl-3-hydroxy-hexa-decanoyl-ACP + NADP+ in the cytosol. 15-methyl-3-oxo-hexa-decanoyl-ACPNADP+ oxidoreductase, encoded by BQ6123_RS13425.
- 15-methyl-3-hydroxy-hexa-decanoyl-ACP -> 15-methyl-trans-hexa-dec-2-enoyl-ACP + H2O in the cytosol. 15-methyl-3-hydroxy-hexa-decanoyl-ACP hydro-lyase, no gene assigned.
- 15-methyl-trans-hexa-dec-2-enoyl-ACP + H+ + NADH -> 15-methyl-hexa-decanoyl-ACP + NAD+ in the cytosol. 15-methyl-trans-hexa-dec-2-enoyl-ACPNAD+ oxidoreductase (A-specific), encoded by BQ6123_RS07660.
- 2-methylbutanoyl-ACP,2-methylbutyryl-ACP + H+ + Malonyl-[acyl-carrier protein] -> 4-methyl-3-oxo-hexanoyl-ACP + Acyl carrier protein + CO2 in the cytosol. 4-methyl-3-oxo-hexanoyl-ACPmalonyl-[acyl-carrier-protein] C-acyltransferase (decarboxylating), encoded by (BQ6123_RS13430 or BQ6123_RS07655) and BQ6123_RS13405.
- 4-methyl-3-oxo-hexanoyl-ACP + H+ + NADPH <-> 4-methyl-3-hydroxy-hexanoyl-ACP + NADP+ in the cytosol. 4-methyl-3-oxo-hexanoyl-ACPNADP+ oxidoreductase, encoded by BQ6123_RS13425.
- 4-methyl-3-hydroxy-hexanoyl-ACP -> 4-methyl-trans-hex-2-enoyl-ACP + H2O in the cytosol. 4-methyl-3-hydroxy-hexanoyl-ACP hydro-lyase, no gene assigned.
- 4-methyl-trans-hex-2-enoyl-ACP + H+ + NADH -> 4-methyl-hexanoyl-ACP + NAD+ in the cytosol. 4-methyl-trans-hex-2-enoyl-ACPNAD+ oxidoreductase (A-specific), encoded by BQ6123_RS07660.
- 4-methyl-hexanoyl-ACP + H+ + Malonyl-[acyl-carrier protein] -> 6-methyl-3-oxo-octanoyl-ACP + Acyl carrier protein + CO2 in the cytosol. 4-methyl-hexanoyl-ACPmalonyl-[acyl-carrier-protein] C-acyltransferase (decarboxylating), encoded by (BQ6123_RS13430 or BQ6123_RS07655) and BQ6123_RS13405.
- 6-methyl-3-oxo-octanoyl-ACP + H+ + NADPH <-> 6-methyl-3-hydroxy-octanoyl-ACP + NADP+ in the cytosol. 6-methyl-3-oxo-octanoyl-ACPNADP+ oxidoreductase, encoded by BQ6123_RS13425.
- 6-methyl-3-hydroxy-octanoyl-ACP -> 6-methyl-trans-oct-2-enoyl-ACP + H2O in the cytosol. 6-methyl-3-hydroxy-octanoyl-ACP hydro-lyase, no gene assigned.
- 6-methyl-trans-oct-2-enoyl-ACP + H+ + NADH -> 6-methyl-octanoyl-ACP + NAD+ in the cytosol. 6-methyl-trans-oct-2-enoyl-ACPNAD+ oxidoreductase (A-specific), encoded by BQ6123_RS07660.
- 6-methyl-octanoyl-ACP + H+ + Malonyl-[acyl-carrier protein] -> 8-methyl-3-oxo-decanoyl-ACP + Acyl carrier protein + CO2 in the cytosol. 6-methyl-octanoyl-ACPmalonyl-[acyl-carrier-protein] C-acyltransferase (decarboxylating), encoded by BQ6123_RS13405 and (BQ6123_RS07655 or BQ6123_RS13430).
- 8-methyl-3-oxo-decanoyl-ACP + H+ + NADPH <-> 8-methyl-3-hydroxy-decanoyl-ACP + NADP+ in the cytosol. 8-methyl-3-oxo-decanoyl-ACPNADP+ oxidoreductase, encoded by BQ6123_RS13425.
- 8-methyl-3-hydroxy-decanoyl-ACP -> 8-methyl-trans-dec-2-enoyl-ACP + H2O in the cytosol. 8-methyl-3-hydroxy-decanoyl-ACP hydro-lyase, no gene assigned.
- 8-methyl-trans-dec-2-enoyl-ACP + H+ + NADH -> 8-methyl-decanoyl-ACP + NAD+ in the cytosol. 8-methyl-trans-dec-2-enoyl-ACPNAD+ oxidoreductase (A-specific), encoded by BQ6123_RS07660.
- 8-methyl-decanoyl-ACP + H+ + Malonyl-[acyl-carrier protein] -> 10-methyl-3-oxo-dodecanoyl-ACP + Acyl carrier protein + CO2 in the cytosol. 8-methyl-decanoyl-ACPmalonyl-[acyl-carrier-protein] C-acyltransferase (decarboxylating), encoded by BQ6123_RS13405 and (BQ6123_RS07655 or BQ6123_RS13430).
- 10-methyl-3-oxo-dodecanoyl-ACP + H+ + NADPH <-> 10-methyl-3-hydroxy-dodecanoyl-ACP + NADP+ in the cytosol. 10-methyl-3-oxo-dodecanoyl-ACPNADP+ oxidoreductase, encoded by BQ6123_RS13425.
- 10-methyl-3-hydroxy-dodecanoyl-ACP -> 10-methyl-trans-dodec-2-enoyl-ACP + H2O in the cytosol. 10-methyl-3-hydroxy-dodecanoyl-ACP hydro-lyase, no gene assigned.
- 10-methyl-trans-dodec-2-enoyl-ACP + H+ + NADH -> 10-methyl-dodecanoyl-ACP + NAD+ in the cytosol. 10-methyl-trans-dodec-2-enoyl-ACPNAD+ oxidoreductase (A-specific), encoded by BQ6123_RS07660.
- 10-methyl-dodecanoyl-ACP + H+ + Malonyl-[acyl-carrier protein] -> 12-methyl-3-oxo-tetra-decanoyl-ACP + Acyl carrier protein + CO2 in the cytosol. 10-methyl-dodecanoyl-ACPmalonyl-[acyl-carrier-protein] C-acyltransferase (decarboxylating), encoded by (BQ6123_RS07655 or BQ6123_RS13430) and BQ6123_RS13405.
- 12-methyl-3-oxo-tetra-decanoyl-ACP + H+ + NADPH <-> 12-methyl-3-hydroxy-tetra-decanoyl-ACP + NADP+ in the cytosol. 12-methyl-3-oxo-tetra-decanoyl-ACPNADP+ oxidoreductase, encoded by BQ6123_RS13425.
- 12-methyl-3-hydroxy-tetra-decanoyl-ACP -> 12-methyl-trans-tetra-dec-2-enoyl-ACP + H2O in the cytosol. 12-methyl-3-hydroxy-tetra-decanoyl-ACP hydro-lyase, no gene assigned.
- 12-methyl-trans-tetra-dec-2-enoyl-ACP + H+ + NADH -> 12-methyl-tetra-decanoyl-ACP + NAD+ in the cytosol. 12-methyl-trans-tetra-dec-2-enoyl-ACPNAD+ oxidoreductase (A-specific), encoded by BQ6123_RS07660.
- 12-methyl-tetra-decanoyl-ACP + H+ + Malonyl-[acyl-carrier protein] -> 14-methyl-3-oxo-hexa-decanoyl-ACP + Acyl carrier protein + CO2 in the cytosol. 12-methyl-tetra-decanoyl-ACPmalonyl-[acyl-carrier-protein] C-acyltransferase (decarboxylating), encoded by (BQ6123_RS13430 or BQ6123_RS07655) and BQ6123_RS13405.
- 14-methyl-3-oxo-hexa-decanoyl-ACP + H+ + NADPH <-> 14-methyl-3-hydroxy-hexa-decanoyl-ACP + NADP+ in the cytosol. 14-methyl-3-oxo-hexa-decanoyl-ACPNADP+ oxidoreductase, encoded by BQ6123_RS13425.
- 14-methyl-3-hydroxy-hexa-decanoyl-ACP -> 14-methyl-trans-hexa-dec-2-enoyl-ACP + H2O in the cytosol. 14-methyl-3-hydroxy-hexa-decanoyl-ACP hydro-lyase, no gene assigned.
- 14-methyl-trans-hexa-dec-2-enoyl-ACP + H+ + NADH -> 14-methyl-hexa-decanoyl-ACP + NAD+ in the cytosol. 14-methyl-trans-hexa-dec-2-enoyl-ACPNAD+ oxidoreductase (A-specific), encoded by BQ6123_RS07660.
- 2-methylcrotonoyl-CoA(4-) + H2O <-> (2S,3S)-3-hydroxy-2-methylbutanoyl-CoA(4-) in the cytosol. 2-Methylprop-2-enoyl-CoA (2-Methylbut-2-enoyl-CoA), encoded by WP_002357164.1.
- ATP-energy + CoA + Fatty acid (Anteiso-C15:0) <-> Fa4coa,Anteiso-C15:0 CoA Anteisopentadecanoyl-CoA + AMP + Diphosphate in the cytosol. Fatty-acid--CoA ligase (ANTEISO15), encoded by BQ6123_RS07090.
- ATP-energy + CoA + Fatty acid (Anteiso-C17:0) <-> Fa12coa,Anteiso-C17:0 CoA Anteisoheptadecanoyl-CoA + AMP + Diphosphate in the cytosol. Fatty-acid--CoA ligase (ANTEISO17), encoded by BQ6123_RS07090.
- ATP-energy + CoA + Fatty acid (Iso-C14:0) <-> AMP + Fa1coa,Iso-C14:0 CoA Isotetradecanoyl-CoA + Diphosphate in the cytosol. Fatty-acid--CoA ligase (ISO14), encoded by BQ6123_RS07090.
- ATP-energy + CoA + Fatty acid (Iso-C15:0) <-> AMP + Fa3coa,Iso-C15:0 CoA Isopentadecanoyl-CoA + Diphosphate in the cytosol. Fatty-acid--CoA ligase (ISO15), encoded by BQ6123_RS07090.
- ATP-energy + CoA + Fatty acid (iso-C16:0) <-> AMP + Fa6coa,Iso-C16:0 CoA Isohexadecanoyl-CoA + Diphosphate in the cytosol. Fatty-acid--CoA ligase (ISO16), encoded by BQ6123_RS07090.
- ATP-energy + CoA + Fatty acid (Iso-C17:0) <-> AMP + Fa11coa, Iso-C17:0 CoA Isoheptadecanoyl-CoA + Diphosphate in the cytosol. Fatty-acid--CoA ligase (ISO17), encoded by BQ6123_RS07090.